Cardiolipin Biosynthesis CL(10:0/i-17:0/18:0/21:0) (SMP0181895, PW183587)

Organism: Homo sapiens
Category: Metabolite Pathway / Metabolic

Description
Cardiolipin (CL) is an important component of the inner mitochondrial membrane where it constitutes about 20% of the total lipid composition. It is essential for the optimal function of numerous enzymes that are involved in mitochondrial energy metabolism (Wikipedia). Cardiolipin biosynthesis occurs mainly in the mitochondria, but there also exists an alternative synthesis route for CDP-diacylglycerol that takes place in the endoplasmic reticulum. This second route may supplement this pathway. All membrane-localized enzymes are coloured dark green in the image. First, dihydroxyacetone phosphate (or glycerone phosphate) from glycolysis is used by the cytosolic enzyme glycerol-3-phosphate dehydrogenase [NAD(+)] to synthesize sn-glycerol 3-phosphate. Second, the mitochondrial outer membrane enzyme glycerol-3-phosphate acyltransferase esterifies an acyl-group to the sn-1 position of sn-glycerol 3-phosphate to form 1-acyl-sn-glycerol 3-phosphate (lysophosphatidic acid or LPA). Third, the enzyme 1-acyl-sn-glycerol-3-phosphate acyltransferase converts LPA into phosphatidic acid (PA or 1,2-diacyl-sn-glycerol 3-phosphate) by esterifying an acyl-group to the sn-2 position of the glycerol backbone. PA is then transferred to the inner mitochondrial membrane to continue cardiolipin synthesis. Fourth, magnesium-dependent phosphatidate cytidylyltransferase catalyzes the conversion of PA into CDP-diacylglycerol. Fifth, CDP-diacylglycerol--glycerol-3-phosphate 3-phosphatidyltransferase synthesizes phosphatidylglycerophosphate (PGP). Sixth, phosphatidylglycerophosphatase and protein-tyrosine phosphatase dephosphorylates PGP to form phosphatidylglycerol (PG). Last, cardiolipin synthase catalyzes the synthesis of cardiolipin by transferring a phosphatidyl group from a second CDP-diacylglycerol to PG. It requires a divalent metal cation cofactor.

References
PMID 16678169, PMID 21173190, PMID 22409430, PMID 18238778, PMID 16460752, PMID 24549054, PMID 7772607, PMID 14702039, PMID 17974005